A KEGG organism pathway
Organism: Pseudomonas sp. NBB (Prokaryotes > Bacteria > other Gammaproteobacteria > Pseudomonas)
Projected from a reference pathway through KEGG orthologs, so not all of it need apply to this organism.
Only part of this genome's gene assignments is listed here.

Reaction sequence 1 (genes listed for only part of it)
Step 1: L-Glutamate => N-Acetyl-L-glutamate. Acetyl-CoA + L-Glutamate <=> CoA + N-Acetyl-L-glutamate (R00259, EC 2.3.1.1). Catalysed by amino-acid N-acetyltransferase: argA (NY023_26365).
Step 2: N-Acetyl-L-glutamate => N-Acetyl-L-glutamate 5-phosphate. ATP + N-Acetyl-L-glutamate <=> ADP + N-Acetyl-L-glutamate 5-phosphate (R02649, EC 2.7.2.8). Catalysed by acetylglutamate kinase: argB (NY023_26875).
Step 3: N-Acetyl-L-glutamate 5-phosphate => N-Acetyl-L-glutamate 5-semialdehyde. N-Acetyl-L-glutamate 5-semialdehyde + Orthophosphate + NADP+ <=> N-Acetyl-L-glutamate 5-phosphate + NADPH + H+ (R03443, EC 1.2.1.38). Catalysed by N-acetyl-gamma-glutamyl-phosphate reductase: argC (NY023_02175), argC (NY023_16350).
Step 4: N-Acetyl-L-glutamate 5-semialdehyde => N-Acetylornithine. Reaction R02283.
Step 5: N-Acetylornithine => L-Ornithine. Reaction R00669 or R02282.

Further reactions
- N-(L-Arginino)succinate => L-Arginine + Fumarate. N-(L-Arginino)succinate <=> Fumarate + L-Arginine (R01086, EC 4.3.2.1). Catalysed by argininosuccinate lyase: argH (NY023_00795).
- L-Glutamine => Carbamoyl phosphate. 2 ATP + L-Glutamine + HCO3- + H2O <=> 2 ADP + Orthophosphate + L-Glutamate + Carbamoyl phosphate (R00575, EC 6.3.5.5). Catalysed by carbamoyl-phosphate synthase large subunit: carB (NY023_23970); carbamoyl-phosphate synthase small subunit: carA (NY023_23975).
- L-Glutamate <=> Ammonia. L-Glutamate + NADP+ + H2O <=> 2-Oxoglutarate + Ammonia + NADPH + H+ (R00248, EC 1.4.1.4). Catalysed by glutamate dehydrogenase (NADP+): gdhA (NY023_03445).
- L-Arginine <=> L-Citrulline. L-Arginine + H2O <=> L-Citrulline + Ammonia (R00552, EC 3.5.3.6). Catalysed by arginine deiminase: arcA (NY023_05260).
- L-Glutamine => Ammonia. L-Glutamine + H2O <=> L-Glutamate + Ammonia (R00256, EC 3.5.1.2, 6.3.5.5). Catalysed by glutaminase: glsB (NY023_10675); carbamoyl-phosphate synthase large subunit: carB; carbamoyl-phosphate synthase small subunit: carA.
- Urea => Ammonia + HCO3-. Urea + 2 H2O <=> HCO3- + 2 Ammonia (R13420, EC 3.5.1.5). Catalysed by urease subunit alpha: ureC (NY023_13205); urease subunit gamma: NY023_13195.

This pathway is Arginine biosynthesis - Pseudomonas sp. NBB.
KEGG pathway psnd00220
Class: Metabolism > Amino acid metabolism
